Squalene and cholesterol synthesis in Weissella confusa
Subsystem of Weissella_confusa_MAG_01_testmultiplegenomes (TheMEMOLab/SalmonMicrobialGenomeAtlas_SMGA), a genome-scale metabolic model of Weissella confusa. It holds 4 reactions and 2 genes.

1. Hydroxymethylglutaryl CoA synthase, EC 2.3.3.10
   Coenzyme A + proton + Hydroxymethylglutaryl-CoA <=> Acetoacetyl-CoA + Acetyl-CoA + Water  (cytosol)
   Genes: Weissella_confusa_MAG_01__testmultiplegenomes.RAST.CDS.161 or Weissella_confusa_MAG_01__testmultiplegenomes.RAST.CDS.62

2. Mevalonate Kinase (ATP) Cytosol
   ATP + (R)-mevalonate => (R)-5-phosphonatomevalonate(3-) + ADP + proton  (cytosol)

3. Phosphomevalonate Kinase, Cytosol
   (R)-5-phosphonatomevalonate(3-) + ATP => (R)-5-Diphosphomevalonate + ADP  (cytosol)

4. Diphosphomevalonate Decarboxylase, Cytosol
   (R)-5-Diphosphomevalonate + ATP => ADP + Carbon dioxide + Isopentenyl diphosphate + hydrogenphosphate  (cytosol)